Cardiolipin Biosynthesis CL(13:0/a-17:0/i-21:0/i-22:0) (SMP0196923)

Organism: Homo sapiens
Category: Metabolic

Summary
Cardiolipin (CL) is an important component of the inner mitochondrial membrane where it constitutes about 20% of the total lipid composition. It is essential for the optimal function of numerous enzymes that are involved in mitochondrial energy metabolism (Wikipedia). Cardiolipin biosynthesis occurs mainly in the mitochondria, but there also exists an alternative synthesis route for CDP-diacylglycerol that takes place in the endoplasmic reticulum. This second route may supplement this pathway. All membrane-localized enzymes are coloured dark green in the image. First, dihydroxyacetone phosphate (or glycerone phosphate) from glycolysis is used by the cytosolic enzyme glycerol-3-phosphate dehydrogenase [NAD(+)] to synthesize sn-glycerol 3-phosphate. Second, the mitochondrial outer membrane enzyme glycerol-3-phosphate acyltransferase esterifies an acyl-group to the sn-1 position of sn-glycerol 3-phosphate to form 1-acyl-sn-glycerol 3-phosphate (lysophosphatidic acid or LPA). Third, the enzyme 1-acyl-sn-glycerol-3-phosphate acyltransferase converts LPA into phosphatidic acid (PA or 1,2-diacyl-sn-glycerol 3-phosphate) by esterifying an acyl-group to the sn-2 position of the glycerol backbone. PA is then transferred to the inner mitochondrial membrane to continue cardiolipin synthesis. Fourth, magnesium-dependent phosphatidate cytidylyltransferase catalyzes the conversion of PA into CDP-diacylglycerol. Fifth, CDP-diacylglycerol--glycerol-3-phosphate 3-phosphatidyltransferase synthesizes phosphatidylglycerophosphate (PGP). Sixth, phosphatidylglycerophosphatase and protein-tyrosine phosphatase dephosphorylates PGP to form phosphatidylglycerol (PG). Last, cardiolipin synthase catalyzes the synthesis of cardiolipin by transferring a phosphatidyl group from a second CDP-diacylglycerol to PG. It requires a divalent metal cation cofactor.

Reactions among these elements
1. Dihydroxyacetone phosphate + NADH => Glycerol 3-phosphate + NAD; catalysed by Glycerol-3-phosphate dehydrogenase [NAD(+)], cytoplasmic (GPD1)

Proteins
Glycerol-3-phosphate dehydrogenase [NAD(+)], cytoplasmic (GPD1, P21695); 1-Acyl-sn-glycerol-3-phosphate acyltransferase epsilon (AGPAT5, Q9NUQ2); Phosphatidate cytidylyltransferase 2 (CDS2, O95674); CDP-diacylglycerol--glycerol-3-phosphate 3-phosphatidyltransferase, mitochondrial (PGS1, Q32NB8); Phosphatidylglycerophosphatase and protein-tyrosine phosphatase 1 (PTPMT1, Q8WUK0); Cardiolipin synthase (CRLS1, Q9UJA2); Glycerol-3-phosphate acyltransferase

Genes in the diagram
GPAM

Metabolites
Anteisoheptadecanoyl-CoA; CDP-DG(i-21:0/i-22:0); Coenzyme A; Cytidine monophosphate; Cytidine triphosphate; Dihydroxyacetone phosphate; Glycerol 3-phosphate; Hydrogen Ion; NAD; NADH; PG(16:0/16:0); Phosphate; Pyrophosphate; Tridecanoyl-CoA; Water

References
PMID 16678169, PMID 21173190, PMID 22409430, PMID 18238778, PMID 16460752, PMID 24549054, PMID 7772607, PMID 14702039, PMID 17974005